1781.90 (emmamglass/ProbioticsAndWomensHealth): Monoterpenoid biosynthesis
Organism: Mycobacterium marinum
5 reactions and 6 genes.
The model file names no subsystems; reactions are grouped by the subsystem or pathway that their identifiers have in BiGG, VMH, KEGG or MetaCyc, so a group may be only a fragment of its pathway.
The model names genes by KEGG entries, such as sur:STAUR_6105. These are probably homologs, not this organism's own genes.

- (+)-Linalool + NADH + O2 + H+ -> (E)-3,7-Dimethylocta-1,6-diene-3,8-diol + H2O + NAD in the cytosol. (+)-linalool,NADH:oxygen oxidoreductase (8-hydroxylating) (EC 1.14.13.151), encoded by sur:STAUR_6105 or pla:Plav_0029.
- NADH + O2 + H+ + (E)-3,7-Dimethylocta-1,6-diene-3,8-diol -> (2E)-6-hydroxy-2,6-dimethylocta-2,7-dienal + 2 H2O + NAD in the cytosol. 8-hydroxylinalool,NADH:oxygen 8-oxidoreductase (EC 1.14.13.-, 1.14.13.151), encoded by sur:STAUR_6105 or pla:Plav_0029.
- (-)-3,7-dimethyl-1,6-octadien-3-ol + NADH + O2 + H+ -> H2O + NAD + (E)-3,7-Dimethylocta-1,6-diene-3,8-diol in the cytosol. (-)-linalool,NADH:oxygen oxidoreductase (8-hydroxylating) (EC 1.14.13.151), encoded by sur:STAUR_6105 or pla:Plav_0029.
- (+)-trans-Carveol + NAD <-> Carvol + NADH + H+ in the cytosol. (+)-trans-carveol: NAD+ oxidoreductase (EC 1.1.1.275), encoded by mfj:MFLOJ_57020 or fal:FRAAL2525 or mmi:MMAR_4754.
- (-)-trans-Carveol + NADP <-> NADPH + H+ + Carvol in the cytosol. Carveol Dehydrogenase (EC 1.1.1.243), encoded by myv:G155_01845.

Genes: sur:STAUR_6105, pla:Plav_0029, mfj:MFLOJ_57020, fal:FRAAL2525, mmi:MMAR_4754, myv:G155_01845